One subsystem of metaCyc (sthiele/pyasp), a genome-scale metabolic model of an organism or community that the file does not name: 3 reactions.
The model file names no subsystems; reactions are grouped by the subsystem or pathway that their identifiers have in BiGG, VMH, KEGG or MetaCyc, so a group may be only a fragment of its pathway.

1. ATP:4-amino-5-hydroxymethyl-2-methylpyrimidine 5-phosphotransferase
   ATP: C10H13N5O13P3 + hydroxymethylpyrimidine: C6H9N3O ⇌ 2 H+: H + ADP: C10H12N5O10P2 + hydroxymethylpyrimidine phosphate: C6H8N3O4P  (CCO-CYTOSOL)

2. ATP:4-methyl-5-(2-hydroxyethyl)-thiazole 2-phosphotransferase
   ATP: C10H13N5O13P3 + 4-methyl-5-(beta-hydroxyethyl)thiazole: C6H9NOS ⇌ 2 H+: H + ADP: C10H12N5O10P2 + 4-methyl-5-(beta-hydroxyethyl)thiazole phosphate: C6H8NO4PS  (CCO-CYTOSOL)

3. 2-Methyl-4-amino-5-hydroxymethylpyrimidine-diphosphate:4-methyl-5-
   H+: H + 4-methyl-5-(beta-hydroxyethyl)thiazole phosphate: C6H8NO4PS + 4-amino-5-hydroxymethyl-2-methylpyrimidine-pyrophosphate: C6H8N3O7P2 ⇌ thiamine-phosphate: C12H16N4O4PS + diphosphate: HO7P2  (CCO-CYTOSOL)

Subsystem: thiamine salvage II